One subsystem of iFS431 (IdunBurgos/Ruminiclostridium-cellullolyticum-model-final), a genome-scale metabolic model of Clostridium acetobutylicum ATCC 824: 11 reactions and 13 genes.
The model file names no subsystems; reactions are grouped by the subsystem or pathway that their identifiers have in BiGG, VMH, KEGG or MetaCyc, so a group may be only a fragment of its pathway.

- L-Allothreonine ⇌ Acetaldehyde + Glycine in the cytoplasm. L-allo-Threonine Aldolase, encoded by CAC3420.
- NADP + L-Homoserine ⇌ H+ + NADPH + L-Aspartate4-semialdehyde in the cytoplasm. homoserine dehydrogenase (NADPH) (EC 1.1.1.3), encoded by CAC0998.
- Pyruvate + L-Aspartate4-semialdehyde → H+ + 2 H2O + Dihydrodipicolinate in the cytoplasm. dihydrodipicolinate synthase, encoded by CAC2378 or CAC3600.
- ATP + L-Homoserine → ADP + H+ + O-Phospho-L-homoserine in the cytoplasm. homoserine kinase (EC 2.7.1.39), encoded by CAC1235.
- H2O + O-Phospho-L-homoserine → Phosphate + L-Threonine in the cytoplasm. threonine synthase (EC 4.2.3.1), encoded by CAC0999.
- H2O + tetrahydrodipicolinate + Succinyl-CoA → CoA + N-Succinyl-L-2-amino-6-oxopimelate in the cytoplasm. tetrahydrodipicolinate succinylase (EC 2.3.1.117), encoded by CAC2381.
- 2-Oxoglutarate + N-Succinyl-L-2,6-diaminopimelate ⇌ L-Glutamate + N-Succinyl-L-2-amino-6-oxopimelate in the cytoplasm. succinyldiaminopimelate transaminase (EC 2.6.1.17), encoded by CAC2380.
- H2O + N-Succinyl-L-2,6-diaminopimelate → LL-2,6-Diaminopimelate + Succinate in the cytoplasm. succinyl-diaminopimelate desuccinylase (EC 3.5.1.18), encoded by CAC2723.
- LL-2,6-Diaminopimelate ⇌ meso-2,6-Diaminopimelate in the cytoplasm. diaminopimelate epimerase (EC 5.1.1.7), encoded by CAC2624.
- H+ + meso-2,6-Diaminopimelate → CO2 + L-Lysine in the cytoplasm. diaminopimelate decarboxylase (EC 4.1.1.20), encoded by CAC0608.
- H+ + L-Lysine → CO2 + Cadaverine in the cytoplasm. lysine decarboxylase (EC 4.1.1.18), encoded by CAC2338 or CAC0297.

Subsystem: Threonine and Lysine Metabolism